One subsystem of KBase model GCF_001043175.1, a genome-scale metabolic model of Marinobacter psychrophilus: 11 reactions and 12 genes.
The model file names no subsystems; reactions are grouped by the subsystem or pathway that their identifiers have in BiGG, VMH, KEGG or MetaCyc, so a group may be only a fragment of its pathway.

1. Nicotinamide ribonucleotide phosphohydrolase, EC 3.1.3.5
   H2O + Nicotinamide ribonucleotide -> Phosphate + N-Ribosylnicotinamide  (cytosol)
   Genes: ABA45_RS05570
   KEGG R02323

2. NADPH:NAD+ oxidoreductase (B-specific), EC 1.6.1.1, 1.6.1.2, 1.6.1.3
   NAD + NADPH <-> NADH + NADP  (cytosol)
   Genes: ABA45_RS05520 or ABA45_RS14375 or ABA45_RS14370
   KEGG R00112

3. ATP:NAD+ 2'-phosphotransferase, EC 2.7.1.23
   ATP + NAD <-> NADP + ADP + H+  (cytosol)
   Genes: ABA45_RS11925
   KEGG R00104

4. L-aspartate:oxygen oxidoreductase, EC 1.4.3.16
   O2 + L-Aspartate -> H2O2 + H+ + Iminoaspartate  (cytosol)
   Genes: ABA45_RS12560
   KEGG R00481

5. glycerone phosphate:iminosuccinate alkyltransferase (cyclizing), EC 2.5.1.72
   Glycerone-phosphate + Iminoaspartate -> 2 H2O + Phosphate + Quinolinate  (cytosol)
   Genes: ABA45_RS10840
   KEGG R04292

6. Nicotinate-nucleotide:pyrophosphate phosphoribosyltransferase (carboxylating), EC 2.4.2.19
   H+ + PRPP + Quinolinate -> CO2 + PPi + Nicotinate ribonucleotide  (cytosol)
   Genes: ABA45_RS06835
   KEGG R03348

7. Nicotinate D-ribonucleotide phosphohydrolase, EC 3.1.3.5
   H2O + Nicotinate ribonucleotide -> Phosphate + Nicotinate D-ribonucleoside  (cytosol)
   Genes: ABA45_RS05570
   KEGG R03346

8. ATP:nicotinamide-nucleotide adenylyltransferase, EC 2.7.7.1, 2.7.7.18
   ATP + Nicotinate ribonucleotide <-> PPi + Deamido-NAD  (cytosol)
   Genes: ABA45_RS04205
   KEGG R03005

9. Deamido-NAD+:L-glutamine amido-ligase (AMP-forming), EC 6.3.5.1
   H2O + ATP + L-Glutamine + Deamido-NAD -> NAD + PPi + AMP + L-Glutamate + 2 H+  (cytosol)
   Genes: ABA45_RS03850
   KEGG R00257

10. deamido-NAD+:ammonia ligase (AMP-forming), EC 6.3.1.5, 6.3.5.1
   ATP + NH3 + Deamido-NAD -> NAD + PPi + AMP + 2 H+  (cytosol)
   Genes: ABA45_RS01860 and ABA45_RS03850
   KEGG R00189

11. Nicotinate D-ribonucleotide:diphosphate phosphoribosyltransferase, EC 2.4.2.11
   PPi + Nicotinate ribonucleotide <-> PRPP + Niacin  (cytosol)
   Genes: ABA45_RS01855
   KEGG R01724

Subsystem: Nicotinate and nicotinamide metabolism